Terpenoid backbone biosynthesis in Haemophilus influenzae PittEE
Subsystem of 374930.9 (emmamglass/PATHGENN), a genome-scale metabolic model of Haemophilus influenzae PittEE. It holds 10 reactions and 9 genes.
The model file names no subsystems; reactions are grouped by the subsystem or pathway that their identifiers have in BiGG, VMH, KEGG or MetaCyc, so a group may be only a fragment of its pathway.
Gene identifiers with a prefix, such as hip:CGSHiEE_08025, appear to be sequence matches in KEGG and can belong to other species.

reaction | equation | compartment | EC | gene rule | PMID
rxn19646_c: 1-Deoxy-D-xylulose-5-phosphate isomeroreductase | NADP + 2-C-methyl-D-erythritol4-phosphate ⇌ NADPH + 1-deoxy-D-xylulose5-phosphate + H+ | cytosol | 1.1.1.267 | hip:CGSHiEE_08025 | -
rxn27525_c: Cdp-Me Kinase | 4--cytidine5-diphospho-2-C-methyl-D-erythritol + ATP ⇌ 2-phospho-4--cytidine5-diphospho-2-C-methyl-D-erythritol + ADP + H+ | cytosol | 2.7.1.148 | hit:NTHI1434 | -
rxn32619_c: (E)-4-hydroxy-3-methylbut-2-en-1-yl-diphosphate:oxidized ferredoxin | 2-C-methyl-D-erythritol2-4-cyclodiphosphate + 2 H+ + 2 Reducedferredoxin ⇌ H2O + 1-Hydroxy-2-methyl-2-butenyl 4-diphosphate + 2 Oxidizedferredoxin | cytosol | 1.17.7.1 | hip:CGSHiEE_01170 | -
rxn26481_c: (E)-4-hydroxy-3-methylbut-2-en-1-yl diphosphate reductase | 1-Hydroxy-2-methyl-2-butenyl 4-diphosphate + NADH + H+ → H2O + NAD + DMAPP | cytosol | 1.17.1.2 | sth:STH1670 or hip:CGSHiEE_06935 | -
rxn38135_c: (2E,6E)-farnesyl diphosphate synthetase | DMAPP + Isopentenyldiphosphate → PPi + H+ + Geranyldiphosphate | cytosol | 2.5.1.1 | hip:CGSHiEE_04790 | -
rxn38104_c: (2E,6E)-farnesyl diphosphate synthase | Isopentenyldiphosphate + Geranyldiphosphate → Farnesyldiphosphate + PPi + H+ | cytosol | 2.5.1.10 | hip:CGSHiEE_04790 | -
rxn09037_c: (2E,6E)-Farnesyl-Diphosphate:Isopentenyl-Diphosphate Farnesyltranstransferase (Adding 5 Isopentenyl Units) | 5 Isopentenyldiphosphate + Farnesyldiphosphate → 5 PPi + 5 H+ + Farnesylfarnesylgeraniol | cytosol | 2.5.1.90 | hip:CGSHiEE_07625 | -
rxn19956_c: (E)-4-hydroxy-3-methylbut-2-en-1-yl diphosphate reductase | NADPH + H+ + 1-Hydroxy-2-methyl-2-butenyl 4-diphosphate → H2O + NADP + Isopentenyldiphosphate | cytosol | 1.17.1.2 | sth:STH1670 or hip:CGSHiEE_06935 | -
rxn32376_c: Di-Trans,Poly-Cis-Decaprenyl-Diphosphate:Isopentenyl-Diphosphate | trans,trans,cis-Geranylgeranyl diphosphate + 7 Isopentenyldiphosphate → Bactoprenyl diphosphate + 7 PPi + 7 H+ | cytosol | 2.5.1.31 | hin:HI0920 | -
rxn28646_c: 2-C-methyl-D-erythritol 2,4-cyclodiphosphate synthase | CMP + 2-C-methyl-D-erythritol2-4-cyclodiphosphate → 2-phospho-4--cytidine5-diphospho-2-C-methyl-D-erythritol | cytosol | 4.6.1.12 | hin:HI0671 | -

Genes: hip:CGSHiEE_08025, hip:CGSHiEE_04790, sth:STH1670, hip:CGSHiEE_06935, hin:HI0920, hit:NTHI1434, hip:CGSHiEE_07625, hip:CGSHiEE_01170, hin:HI0671